Amino acids and related molecules in an organism or community that the file does not name
Subsystem of SRR9275126.asm1 (Gibbons-Lab/2021_microbiome_course_data), a genome-scale metabolic model of an organism or community that the file does not name. It holds 18 reactions and 12 genes.
The model file names no subsystems; reactions are grouped by the subsystem or pathway that their identifiers have in BiGG, VMH, KEGG or MetaCyc, so a group may be only a fragment of its pathway.

reaction | equation | compartment | EC | gene rule | PMID
APATi: Tetrahydrodipicolinate acetyltransferase | Acetyl-CoA + H2O + 2,3,4,5-Tetrahydrodipicolinate ⇌ N Acetyl L 2 amino 6 oxopimelate + Coenzyme A | cytosol | 2.3.1.-, 2.3.1.89 | - | -
APTA1i: Acetyl L L diaminopimelate aminotransferase | N Acetyl L 2 amino 6 oxopimelate + L-Glutamate → N6 Acetyl LL 2 6 diaminopimelate + 2-Oxoglutarate | cytosol | - | k141_39_11 | -
ADPDA: N6 acetyl LL 2 6 diaminoheptanedioate amidohydrolase | N6 Acetyl LL 2 6 diaminopimelate + H2O ⇌ LL-2,6-Diaminoheptanedioate + Acetate | cytosol | - | - | -
HSTPTr: Histidinol phosphate transaminase | L-Glutamate + 3-(Imidazol-4-yl)-2-oxopropyl phosphate ⇌ 2-Oxoglutarate + L-Histidinol phosphate | cytosol | 2.6.1.9 | k141_29_180 | -
DHAD3: Dihydroxy acid dehydratase  2 3 dihydroxy 3 methylpentanoate | (R)-2,3-Dihydroxy-3-methylpentanoate → R 2 Oxo 3 methylpentanoate + H2O | cytosol | - | k141_92_59 | -
ILEDHr: Isoleucine dehydrogenase | H2O + L-Isoleucine + Nicotinamide adenine dinucleotide ⇌ R 2 Oxo 3 methylpentanoate + H+ + Nicotinamide adenine dinucleotide - reduced + Ammonium | cytosol | 1.4.1.20, 1.4.1.9 | - | -
IG3PS_1: Imidazole glycerol 3 phosphate synthase | L-Glutamine + 5-[(5-phospho-1-deoxyribulos-1-ylamino)methylideneamino]-1-(5-phosphoribosyl)imidazole-4-carboxamide → 5-Amino-1-(5-Phospho-D-ribosyl)imidazole-4-carboxamide + D-erythro-1-(Imidazol-4-yl)glycerol 3-phosphate + L-Glutamate + H+ | cytosol | 2.4.2.-, 4.1.3.- | k141_80_22 or (k141_80_22 and k141_80_24) | -
IGPDH_1: Imidazoleglycerol phosphate dehydratase | D-erythro-1-(Imidazol-4-yl)glycerol 3-phosphate → H2O + 3-(Imidazol-4-yl)-2-oxopropyl phosphate | cytosol | 4.2.1.19 | k141_29_181 | -
IZPN_1: Imidazolonepropionase | 4-Imidazolone-5-propanoate + H2O → N-Formimidoyl-L-glutamate | cytosol | 3.5.2.7 | k141_132_79 | -
METSR_S1: L methionine S oxide reductase  trdrd | L Methionine S oxide + Reduced thioredoxin → H2O + L-Methionine + Oxidized thioredoxin | cytosol | 1.8.4.13, 1.8.4.14 | k141_73_49 | -
METSR_R2: L methionine R oxide  H2O2 | Hydrogen peroxide + L-Methionine → H2O + L methionine R oxide | cytosol | - | k141_73_49 | -
METSR_R1: L methionine R oxide reductase  trdrd | L methionine R oxide + Reduced thioredoxin → H2O + L-Methionine + Oxidized thioredoxin | cytosol | - | k141_73_49 | -
PRAMPC_1: Phosphoribosyl AMP cyclohydrolase | H2O + 1-(5-Phosphoribosyl)-AMP → 1-(5-Phosphoribosyl)-5-[(5-phosphoribosylamino)methylideneamino]imidazole-4-carboxamide | cytosol | 3.5.4.19 | k141_80_21 | -
RHCYS: 5 deoxyribos 5 ylhomocysteinase | H2O + S-Ribosyl-L-homocysteine → L-Homocysteine + D-Ribose | cytosol | 4.4.1.21 | - | -
SALADC2: Sulfinoalanine decarboxylase | L-Cysteate + H+ → CO2 + Taurine | cytosol | 4.1.1.15, 4.1.1.29 | - | -
SHSL3: O succinylhomoserine lyase  methanethiol | Methanethiol + O-Succinyl-L-homoserine → H+ + L-Methionine + Succinate | cytosol | 4.2.99.9 | k141_21_121 | -
TRPAS1: Tryptophanase  L cysteine | L-Cysteine + H2O → Hydrogen sulfide + Ammonium + Pyruvate | cytosol | 4.4.1.1, 4.4.1.28, 4.4.1.8 | k141_39_38 | -
UNK5: 2 keto 4 methylthiobutyrate transamination | 2-keto-4-methylthiobutyrate + L-Aspartate → L-Methionine + Oxaloacetate | cytosol | - | k141_13_19 | -